Ruminococcus flavefaciens_17 (ewi-byte/CowmunityModel): Valine, leucine and isoleucine biosynthesis
Organism: Ruminococcus flavefaciens 17
6 reactions and 2 genes.
The model file names no subsystems; reactions are grouped by the subsystem or pathway that their identifiers have in BiGG, VMH, KEGG or MetaCyc, so a group may be only a fragment of its pathway.

- NADH + CO2 + 2-Oxobutyrate <-> NAD + D-erythro-3-Methylmalate in the cytosol_0. (2R,3S)-3-methylmalate:NAD+ oxidoreductase (EC 1.1.1.85), encoded by fig|1030842.4.peg.2027.
- H2O + Acetyl-CoA + 3-Methyl-2-oxobutanoate -> CoA + H+ + 2-Isopropylmalate in the cytosol_0. acetyl-CoA:3-methyl-2-oxobutanoate C-acetyltransferase (thioester-hydrolysing, carboxymethyl-forming) (EC 2.3.3.13, 4.1.3.12), encoded by fig|1030842.4.peg.2034.
- 2-Isopropylmalate <-> H2O + 2-Isopropylmaleate in the cytosol_0. 2-Isopropylmalate hydro-lyase (EC 4.2.1.33), no gene assigned.
- 3-Isopropylmalate <-> H2O + 2-Isopropylmaleate in the cytosol_0. 3-Isopropylmalate hydro-lyase (EC 4.2.1.33), no gene assigned.
- NAD + 3-Isopropylmalate <-> NADH + H+ + 2-isopropyl-3-oxosuccinate in the cytosol_0. 3-Isopropylmalate:NAD+ oxidoreductase (EC 1.1.1.85), encoded by fig|1030842.4.peg.2027 or fig|1030842.4.peg.2027.
- H+ + 2-isopropyl-3-oxosuccinate -> CO2 + 4MOP in the cytosol_0. 2-Oxo-4-methyl-3-carboxypentanoate decarboxylation, encoded by fig|1030842.4.peg.2027.

Genes: fig|1030842.4.peg.2027, fig|1030842.4.peg.2034